Drug metabolism - other enzymes in Borreliella burgdorferi
Subsystem of 139.96 (emmamglass/PATHGENN), a genome-scale metabolic model of Borreliella burgdorferi. It holds 5 reactions and 8 genes.
The model file names no subsystems; reactions are grouped by the subsystem or pathway that their identifiers have in BiGG, VMH, KEGG or MetaCyc, so a group may be only a fragment of its pathway.
Identifiers like pmx:PERMA_0224 are KEGG genes, often of other species, which seem to stand in for this genome's matching genes.

reaction | equation | compartment | EC | gene rule | PMID
6-thioinosine 5'-monophosphate:NAD+ oxidoreductase | 6-Thioinosine 5'-monophosphate + H2O + NAD <-> 6-Thioxanthine 5'-monophosphate + NADH + H+ | cytosol | 1.1.1.205 | pmx:PERMA_0224 or bbn:BbuN40_B17 or alti:ALE3EI_0062 or csa:Csal_0730 | -
6-Thioxanthine 5'-Monophosphate:L-Glutamine Amido-Ligase (Amp-Forming) | H2O + ATP + L-Glutamine + 6-Thioxanthine 5'-monophosphate <-> 6-Thioguanosine monophosphate + PPi + AMP + L-Glutamate + 3 H+ | cytosol | 6.3.5.2 | bbj:BbuJD1_B18 | -
ATP:5-fluorodeoxyuridine 5'-phosphotransferase | Floxuridine + ATP <-> 5-Fluorodeoxyuridine monophosphate + ADP + H+ | cytosol | 2.7.1.21 | bbj:BbuJD1_0791 | -
ATP:5-fluorouridine 5'-phosphotransferase | 5-Fluorouridine + ATP <-> 5-Fluorouridine monophosphate + ADP + H+ | cytosol | 2.7.1.48 | bbu:BB_0015 | -
5'-deoxy-5-fluorocytidine aminohydrolase | 5'-Deoxy-5-fluorocytidine + H2O + H+ <-> Doxifluridine + NH3 | cytosol | 3.5.4.5 | bbn:BbuN40_0618 | -